A KEGG organism pathway
Organism: Streptomyces sp. MOE7 (Prokaryotes > Bacteria > Actinomycetota > Streptomyces)
Genes are placed on KEGG's reference pathway by orthology. The organism may not use every step.

[Reaction sequence 1 (genes listed for only part of it)]
(1) L-Tyrosine <=> 3-(4-Hydroxyphenyl)pyruvate. L-Tyrosine + 2-Oxoglutarate <=> 3-(4-Hydroxyphenyl)pyruvate + L-Glutamate (R00734, EC 2.6.1.1, 2.6.1.9). Catalysed by aspartate aminotransferase: STRMOE7_04700, STRMOE7_17745; histidinol-phosphate aminotransferase: STRMOE7_11065, STRMOE7_10235, STRMOE7_20180.
(2) 3-(4-Hydroxyphenyl)pyruvate => Homogentisate. 3-(4-Hydroxyphenyl)pyruvate + Oxygen <=> Homogentisate + CO2 (R02521, EC 1.13.11.27). Catalysed by 4-hydroxyphenylpyruvate dioxygenase: STRMOE7_15200.
(3) Homogentisate => 4-Maleylacetoacetate. Homogentisate + Oxygen <=> 4-Maleylacetoacetate (R02519, EC 1.13.11.5). Catalysed by homogentisate 1,2-dioxygenase: STRMOE7_09315.
(4) 4-Maleylacetoacetate => 4-Fumarylacetoacetate. Reaction R03181. No gene is listed for this step.
(5) 4-Fumarylacetoacetate => Acetoacetate + Fumarate. Acetoacetate + Fumarate <=> 4-Fumarylacetoacetate + H2O (R01364, EC 3.7.1.2). Catalysed by fumarylacetoacetase: STRMOE7_17945.

[Reaction sequence 2 (genes listed for only part of it)]
(1) L-Tyrosine => 3,4-Dihydroxy-L-phenylalanine. L-Tyrosine + Oxygen <=> 3,4-Dihydroxy-L-phenylalanine + H2O (R00731, EC 1.14.18.1). Catalysed by tyrosinase: STRMOE7_33875.
(2) 3,4-Dihydroxy-L-phenylalanine => Dopamine. 3,4-Dihydroxy-L-phenylalanine <=> Dopamine + CO2 (R02080, EC 4.1.1.28). Catalysed by aromatic-L-amino-acid/L-tryptophan decarboxylase: STRMOE7_14900.
(3) Dopamine => L-Noradrenaline. Reaction R02535. No gene is listed for this step.
(4) L-Noradrenaline => L-Adrenaline. Reaction R02533. No gene is listed for this step.

[Further reactions]
* 5-Carboxymethyl-2-hydroxymuconate <=> 5-Carboxy-2-oxohept-3-enedioate (R04379, EC 5.3.3.10). Catalysed by 5-carboxymethyl-2-hydroxymuconate isomerase: STRMOE7_00875.
* 5,6-Dihydroxyindole => Indole-5,6-quinone. 2 5,6-Dihydroxyindole + Oxygen <=> 2 Indole-5,6-quinone + 2 H2O (R04884, EC 1.14.18.1). Catalysed by tyrosinase: STRMOE7_33875.
* L-Tyrosine => Tyramine. L-Tyrosine <=> Tyramine + CO2 (R00736, EC 4.1.1.28). Catalysed by aromatic-L-amino-acid/L-tryptophan decarboxylase: STRMOE7_14900.
* Tyramine => 4-Hydroxyphenylacetaldehyde. Tyramine + H2O + Oxygen <=> 4-Hydroxyphenylacetaldehyde + Ammonia + Hydrogen peroxide (R02382, EC 1.4.3.21, 1.4.3.4). Catalysed by monoamine oxidase: STRMOE7_33755; primary-amine oxidase: STRMOE7_29705.
* 2,5-Dihydroxybenzoate => Maleylpyruvate. 2,5-Dihydroxybenzoate + Oxygen <=> Maleylpyruvate (R02656, EC 1.13.11.4). Catalysed by gentisate 1,2-dioxygenase: STRMOE7_14905.
* Maleylpyruvate <=> 3-Fumarylpyruvate (R03868, EC 5.2.1.4). Catalysed by maleylpyruvate isomerase: STRMOE7_04695, STRMOE7_10585, STRMOE7_06560, STRMOE7_03680.
* 4-Hydroxyphenylacetate => 3,4-Dihydroxyphenylacetate. 4-Hydroxyphenylacetate + Oxygen + NADH + H+ <=> 3,4-Dihydroxyphenylacetate + NAD+ + H2O (R02698, EC 1.14.14.9). Catalysed by 4-hydroxyphenylacetate 3-monooxygenase: STRMOE7_28995.
* L-Tyrosine => Dopaquinone. 3,4-Dihydroxy-L-phenylalanine + L-Tyrosine + Oxygen <=> Dopaquinone + 3,4-Dihydroxy-L-phenylalanine + H2O (R02078, EC 1.14.18.1). Catalysed by tyrosinase: STRMOE7_33875.
* Succinate semialdehyde => Succinate. Succinate semialdehyde + NAD+ + H2O <=> Succinate + NADH + H+ (R00713, EC 1.2.1.16). Catalysed by succinate-semialdehyde dehydrogenase / glutarate-semialdehyde dehydrogenase: gabD2 (STRMOE7_23570), STRMOE7_32145.
* Succinate semialdehyde => Succinate. Succinate semialdehyde + NADP+ + H2O <=> Succinate + NADPH + H+ (R00714, EC 1.2.1.16, 1.2.1.79). Catalysed by succinate-semialdehyde dehydrogenase / glutarate-semialdehyde dehydrogenase: gabD2, STRMOE7_32145.
* Dopamine => 3,4-Dihydroxyphenylacetaldehyde. Dopamine + H2O + Oxygen <=> 3,4-Dihydroxyphenylacetaldehyde + Ammonia + Hydrogen peroxide (R04300, EC 1.4.3.21, 1.4.3.4). Catalysed by monoamine oxidase: STRMOE7_33755; primary-amine oxidase: STRMOE7_29705.
* 3-Methoxytyramine => 3-Methoxy-4-hydroxyphenylacetaldehyde. 3-Methoxytyramine + H2O + Oxygen <=> 3-Methoxy-4-hydroxyphenylacetaldehyde + Hydrogen peroxide + Ammonia (R04890, EC 1.4.3.4). Catalysed by monoamine oxidase: STRMOE7_33755.
* L-Noradrenaline => 3,4-Dihydroxymandelaldehyde. L-Noradrenaline + H2O + Oxygen <=> 3,4-Dihydroxymandelaldehyde + Ammonia + Hydrogen peroxide (R02532, EC 1.4.3.4). Catalysed by monoamine oxidase: STRMOE7_33755.
* L-Normetanephrine => 3-Methoxy-4-hydroxyphenylglycolaldehyde. L-Normetanephrine + H2O + Oxygen <=> 3-Methoxy-4-hydroxyphenylglycolaldehyde + Ammonia + Hydrogen peroxide (R04893, EC 1.4.3.4). Catalysed by monoamine oxidase: STRMOE7_33755.
* L-Adrenaline => 3,4-Dihydroxymandelaldehyde. L-Adrenaline + H2O + Oxygen <=> 3,4-Dihydroxymandelaldehyde + Methylamine + Hydrogen peroxide (R02919, EC 1.4.3.4). Catalysed by monoamine oxidase: STRMOE7_33755.
* L-Metanephrine => 3-Methoxy-4-hydroxyphenylglycolaldehyde. L-Metanephrine + H2O + Oxygen <=> 3-Methoxy-4-hydroxyphenylglycolaldehyde + Hydrogen peroxide + Methylamine (R04894, EC 1.4.3.4). Catalysed by monoamine oxidase: STRMOE7_33755.
* 3-Hydroxyphenylacetate => 3,4-Dihydroxyphenylacetate. 3-Hydroxyphenylacetate + Oxygen + NADH + H+ <=> 3,4-Dihydroxyphenylacetate + NAD+ + H2O (R03299, EC 1.14.14.9). Catalysed by 4-hydroxyphenylacetate 3-monooxygenase: STRMOE7_28995.
* 3,4-Dihydroxyphenylethyleneglycol <=> 3,4-Dihydroxymandelaldehyde. 3,4-Dihydroxyphenylethyleneglycol + NAD+ <=> 3,4-Dihydroxymandelaldehyde + NADH + H+ (R04880, EC 1.1.1.1). Catalysed by S-(hydroxymethyl)glutathione dehydrogenase / alcohol dehydrogenase: STRMOE7_09285, STRMOE7_12355; alcohol dehydrogenase, propanol-preferring: STRMOE7_04570, STRMOE7_02105.

Name of this pathway: Tyrosine metabolism - Streptomyces sp. MOE7
KEGG pathway stro00350
Class: Metabolism > Amino acid metabolism
